One subsystem of 16bestgem Ectocarpus sp6 SP, a genome-scale metabolic model of Ectocarpus: 5 reactions and 53 genes.

reaction | equation | compartment | EC | gene rule | PMID
GSHTRAN-RXN | glutathione + RX -> a glutathione-S-conjugate + Halide | cytosol | - | (Ecto_sp6_S_contig92_18392_1) or (Ecto_sp6_S_contig6_14650_1) or (Ecto_sp6_S_contig14_3547_1 and Ecto_sp6_S_contig14_3546_1) or (Ecto_sp6_S_contig52_13739_1 and Ecto_sp6_S_contig30_9187_1) or (Ecto_sp6_S_contig81_17356_1) or (Ecto_sp6_S_contig166_4724_1 and Ecto_sp6_S_contig166_4726_1 and Ecto_sp6_S_contig166_4716_1 and Ecto_sp6_S_contig102_828_1 and Ecto_sp6_S_contig166_4725_1 and Ecto_sp6_S_contig332_10071_1 and Ecto_sp6_S_contig166_4717_1 and Ecto_sp6_S_contig166_4722_1 and Ecto_sp6_S_contig332_10069_1) or (Ecto_sp6_S_contig2_6079_1) or (Ecto_sp6_S_contig56_14169_1) or (Ecto_sp6_S_contig136_3257_1) or (Ecto_sp6_S_contig27_8150_1) or (Ecto_sp6_S_contig178_5122_1) or (Ecto_sp6_S_contig18_5163_1) or (Ecto_sp6_S_contig138_3339_1) or (Ecto_sp6_S_contig2_5774_1) or (Ecto_sp6_S_contig3_8879_1) or (Ecto_sp6_S_contig49_13012_1) or (Ecto_sp6_S_contig26_7913_1) or (Ecto_sp6_S_contig16_4533_1) or (Ecto_sp6_S_contig1_49_1) or (Ecto_sp6_S_contig144_3788_1) or (Ecto_sp6_S_contig83_17489_1) or (Ecto_sp6_S_contig166_4724_1 and Ecto_sp6_S_contig92_18392_1 and Ecto_sp6_S_contig30_9187_1 and Ecto_sp6_S_contig166_4726_1 and Ecto_sp6_S_contig166_4716_1 and Ecto_sp6_S_contig102_828_1 and Ecto_sp6_S_contig16_4533_1 and Ecto_sp6_S_contig166_4725_1 and Ecto_sp6_S_contig332_10071_1 and Ecto_sp6_S_contig166_4717_1 and Ecto_sp6_S_contig166_4722_1 and Ecto_sp6_S_contig52_13739_1 and Ecto_sp6_S_contig332_10069_1) or (Ecto_sp6_S_contig6_14771_1) or (Ecto_sp6_S_contig3_8879_1 and Ecto_sp6_S_contig81_17356_1) or (Ecto_sp6_S_contig40_11715_1) or (Ecto_sp6_S_contig29_8666_1) or (Ecto_sp6_S_contig33_9896_1) or (Ecto_sp6_S_contig14_3546_1) or (Ecto_sp6_S_contig166_4716_1) or (Ecto_sp6_S_contig166_4724_1) or (Ecto_sp6_S_contig14_3547_1) or (Ecto_sp6_S_contig166_4722_1 and Ecto_sp6_S_contig332_10071_1) or (Ecto_sp6_S_contig30_9187_1) or (Ecto_sp6_S_contig52_13739_1) or (Ecto_sp6_S_contig17_4799_1) or (Ecto_sp6_S_contig166_4726_1 and Ecto_sp6_S_contig102_828_1 and Ecto_sp6_S_contig166_4725_1 and Ecto_sp6_S_contig166_4717_1 and Ecto_sp6_S_contig332_10069_1) or (Ecto_sp6_S_contig166_4726_1 and Ecto_sp6_S_contig102_828_1 and Ecto_sp6_S_contig166_4725_1 and Ecto_sp6_S_contig332_10069_1) or (Ecto_sp6_S_contig166_4717_1) or (Ecto_sp6_S_contig42_12032_1) or (Ecto_sp6_S_contig166_4726_1 and Ecto_sp6_S_contig102_828_1 and Ecto_sp6_S_contig166_4716_1 and Ecto_sp6_S_contig166_4725_1 and Ecto_sp6_S_contig166_4717_1 and Ecto_sp6_S_contig332_10069_1) or (Ecto_sp6_S_contig43_12250_1) or (Ecto_sp6_S_contig39_11071_1) | -
RXN-6641 | H2O + a glutathione-S-conjugate -> an (L-cysteinylglycine)-S-conjugate + L-glutamate | cytosol | - | Ecto_sp6_S_contig125_2421_1 | -
TRANS-RXN-358 | a glutathione-S-conjugate [cytosol] + ATP [cytosol] + H2O [cytosol] -> a glutathione-S-conjugate [extracellular] + ADP [cytosol] + phosphate [cytosol] + H+ [cytosol] | several | - | (Ecto_sp6_S_contig99_18871_1 and Ecto_sp6_S_contig148_3922_1) or (Ecto_sp6_S_contig11_1359_1) or (Ecto_sp6_S_contig99_18870_1 and Ecto_sp6_S_contig99_18869_1) or (Ecto_sp6_S_contig220_6979_1) | -
L-cysteine-S-conjugate thiol-lyase (deaminating) | an L-cysteine-S-conjugate + H2O -> a thiol + pyruvate + ammonium | cytosol | - | (Ecto_sp6_S_contig90_18344_1) or (Ecto_sp6_S_contig14_3429_1) or (Ecto_sp6_S_contig129_2626_1) or (Ecto_sp6_S_contig4_11586_1) or (Ecto_sp6_S_contig4_11456_1) or (Ecto_sp6_S_contig12_2012_1) | -
thiol S-methyltransferase | S-adenosyl-L-methionine + a thiol -> S-adenosyl-L-homocysteine + a methyl thioether + H+ | cytosol | - | Ecto_sp6_S_contig92_18414_1 | -

Genes: Ecto_sp6_S_contig92_18392_1, Ecto_sp6_S_contig6_14650_1, Ecto_sp6_S_contig14_3547_1, Ecto_sp6_S_contig14_3546_1, Ecto_sp6_S_contig52_13739_1, Ecto_sp6_S_contig30_9187_1, Ecto_sp6_S_contig81_17356_1, Ecto_sp6_S_contig166_4724_1, Ecto_sp6_S_contig166_4726_1, Ecto_sp6_S_contig166_4716_1, Ecto_sp6_S_contig102_828_1, Ecto_sp6_S_contig166_4725_1, Ecto_sp6_S_contig332_10071_1, Ecto_sp6_S_contig166_4717_1, Ecto_sp6_S_contig166_4722_1, Ecto_sp6_S_contig332_10069_1, Ecto_sp6_S_contig2_6079_1, Ecto_sp6_S_contig56_14169_1, Ecto_sp6_S_contig136_3257_1, Ecto_sp6_S_contig27_8150_1, Ecto_sp6_S_contig178_5122_1, Ecto_sp6_S_contig18_5163_1, Ecto_sp6_S_contig138_3339_1, Ecto_sp6_S_contig2_5774_1, Ecto_sp6_S_contig3_8879_1, Ecto_sp6_S_contig49_13012_1, Ecto_sp6_S_contig26_7913_1, Ecto_sp6_S_contig16_4533_1, Ecto_sp6_S_contig1_49_1, Ecto_sp6_S_contig144_3788_1, Ecto_sp6_S_contig83_17489_1, Ecto_sp6_S_contig6_14771_1, Ecto_sp6_S_contig40_11715_1, Ecto_sp6_S_contig29_8666_1, Ecto_sp6_S_contig33_9896_1, Ecto_sp6_S_contig17_4799_1, Ecto_sp6_S_contig42_12032_1, Ecto_sp6_S_contig43_12250_1, Ecto_sp6_S_contig39_11071_1, Ecto_sp6_S_contig125_2421_1, Ecto_sp6_S_contig90_18344_1, Ecto_sp6_S_contig14_3429_1, Ecto_sp6_S_contig129_2626_1, Ecto_sp6_S_contig4_11586_1, Ecto_sp6_S_contig4_11456_1, Ecto_sp6_S_contig12_2012_1, Ecto_sp6_S_contig92_18414_1, Ecto_sp6_S_contig99_18871_1, Ecto_sp6_S_contig148_3922_1, Ecto_sp6_S_contig11_1359_1, Ecto_sp6_S_contig99_18870_1, Ecto_sp6_S_contig99_18869_1, Ecto_sp6_S_contig220_6979_1

Subsystem: glutathione-mediated detoxification II